Biotin metabolism - Enterobacter cloacae subsp. cloacae ATCC 13047
KEGG pathway enc00780
Organism: Enterobacter cloacae subsp. cloacae ATCC 13047 (Prokaryotes > Bacteria > Enterobacteria > Enterobacter)
Projected from a reference pathway through KEGG orthologs, so not all of it need apply to this organism.
Class: Metabolism > Metabolism of cofactors and vitamins

Biotin (vitamin H or vitamin B7) is the essential cofactor of biotin-dependent carboxylases, such as pyruvate carboxylase and acetyl-CoA carboxylase. Mammals cannot synthesize biotin, while in bacteria, fungi, and plants it is synthesized from pimelate thioester through different pathways. In E. coli and many organisms, pimelate thioester is derived from malonyl-ACP. The pathway starts with the methylation to malonyl-ACP methyl ester, followed by the fatty acid chain elongation cycle to form pimeloyl-ACP methyl ester, which is then demethylated to form pimeloyl-ACP. Pimeloyl-ACP is converted to biotin through the final four steps in the biotin bicyclic ring assembly, which are conserved among biotin-producing organisms. In B. subtilis, biotin is derived from pimeloyl-ACP formed by oxidative cleavage of long-chain acyl-ACPs. Some bacteria synthesize biotin from pimeloyl-CoA derived from pimelate. Biotin is covalently attached to biotin-dependent carboxylase by biotin protein ligase, also known as holocarboxylase synthase in mammals, to form an active holocarboxylase. After degradation of the biotinylated carboxylase into biocytin, it is further degraded by biotinidase to release free biotin, which is recycled in holocarboxylase synthesis. Biotin is catabolized by beta-oxidation of the valeric acid side chain or oxidation of sulfur in the heterocyclic ring.

Pimeloyl-ACP biosynthesis, BioC-BioH pathway, malonyl-ACP => pimeloyl-ACP (module M00572, complete in this genome)
1) Malonyl-[acyl-carrier protein] => Malonyl-[acp] methyl ester. S-Adenosyl-L-methionine + Malonyl-[acyl-carrier protein] <=> S-Adenosyl-L-homocysteine + Malonyl-[acp] methyl ester (R09543, EC 2.1.1.197). Catalysed by malonyl-CoA O-methyltransferase: bioC (ECL_02959).
2) Malonyl-[acp] methyl ester => 3-Ketoglutaryl-[acp] methyl ester. Malonyl-[acp] methyl ester + Malonyl-[acyl-carrier protein] <=> 3-Ketoglutaryl-[acp] methyl ester + CO2 + Acyl-carrier protein (R10115, EC 2.3.1.179, 2.3.1.41). Catalysed by 3-oxoacyl-[acyl-carrier-protein] synthase I: ECL_03672, ECL_04852; 3-oxoacyl-[acyl-carrier-protein] synthase II: ECL_00383, ECL_02541, ECL_04855.
3) 3-Ketoglutaryl-[acp] methyl ester => 3-Hydroxyglutaryl-[acp] methyl ester. 3-Ketoglutaryl-[acp] methyl ester + NADPH + H+ <=> 3-Hydroxyglutaryl-[acp] methyl ester + NADP+ (R10116, EC 1.1.1.100). Catalysed by 3-oxoacyl-[acyl-carrier protein] reductase: ECL_00386, ECL_02543, ECL_03098, ECL_03797, ECL_04854.
4) 3-Hydroxyglutaryl-[acp] methyl ester => Enoylglutaryl-[acp] methyl ester. 3-Hydroxyglutaryl-[acp] methyl ester <=> Enoylglutaryl-[acp] methyl ester + H2O (R10117, EC 4.2.1.59). Catalysed by 3-hydroxyacyl-[acyl-carrier-protein] dehydratase: ECL_00983.
5) Enoylglutaryl-[acp] methyl ester => Glutaryl-[acp] methyl ester. Enoylglutaryl-[acp] methyl ester + NADPH + H+ <=> Glutaryl-[acp] methyl ester + NADP+ (R10118, EC 1.3.1.10). Catalysed by enoyl-[acyl-carrier protein] reductase I: ECL_01757.
6) Glutaryl-[acp] methyl ester => 3-Ketopimeloyl-[acp] methyl ester. Glutaryl-[acp] methyl ester + Malonyl-[acyl-carrier protein] <=> 3-Ketopimeloyl-[acp] methyl ester + CO2 + Acyl-carrier protein (R10119, EC 2.3.1.179, 2.3.1.41). Catalysed by 3-oxoacyl-[acyl-carrier-protein] synthase I: ECL_03672, ECL_04852; 3-oxoacyl-[acyl-carrier-protein] synthase II: ECL_00383, ECL_02541, ECL_04855.
7) 3-Ketopimeloyl-[acp] methyl ester => 3-Hydroxypimeloyl-[acp] methyl ester. 3-Ketopimeloyl-[acp] methyl ester + NADPH + H+ <=> 3-Hydroxypimeloyl-[acp] methyl ester + NADP+ (R10120, EC 1.1.1.100). Catalysed by 3-oxoacyl-[acyl-carrier protein] reductase: ECL_00386, ECL_02543, ECL_03098, ECL_03797, ECL_04854.
8) 3-Hydroxypimeloyl-[acp] methyl ester => Enoylpimeloyl-[acp] methyl ester. 3-Hydroxypimeloyl-[acp] methyl ester <=> Enoylpimeloyl-[acp] methyl ester + H2O (R10121, EC 4.2.1.59). Catalysed by 3-hydroxyacyl-[acyl-carrier-protein] dehydratase: ECL_00983.
9) Enoylpimeloyl-[acp] methyl ester => Pimeloyl-[acyl-carrier protein] methyl ester. Enoylpimeloyl-[acp] methyl ester + NADPH + H+ <=> Pimeloyl-[acyl-carrier protein] methyl ester + NADP+ (R10122, EC 1.3.1.10). Catalysed by enoyl-[acyl-carrier protein] reductase I: ECL_01757.
10) Pimeloyl-[acyl-carrier protein] methyl ester => Pimeloyl-[acyl-carrier protein]. Pimeloyl-[acyl-carrier protein] methyl ester + H2O <=> Pimeloyl-[acyl-carrier protein] + Methanol (R09725, EC 3.1.1.85). Catalysed by pimeloyl-[acyl-carrier protein] methyl ester esterase: ECL_04776.

Biotin biosynthesis, pimeloyl-ACP/CoA => biotin (module M00123, complete in this genome)
1) Pimeloyl-[acyl-carrier protein] => 8-Amino-7-oxononanoate. Pimeloyl-[acyl-carrier protein] + L-Alanine <=> 8-Amino-7-oxononanoate + Acyl-carrier protein + CO2 (R10124, EC 2.3.1.47). Catalysed by 8-amino-7-oxononanoate synthase: bioF (ECL_02960).
2) New starting compound: Pimeloyl-CoA => 8-Amino-7-oxononanoate. Pimeloyl-CoA + L-Alanine <=> 8-Amino-7-oxononanoate + CoA + CO2 (R03210, EC 2.3.1.47). Catalysed by 8-amino-7-oxononanoate synthase: bioF.
3) 8-Amino-7-oxononanoate => 7,8-Diaminononanoate. S-Adenosyl-L-methionine + 8-Amino-7-oxononanoate <=> S-Adenosyl-4-methylthio-2-oxobutanoate + 7,8-Diaminononanoate (R03231, EC 2.6.1.62). Catalysed by adenosylmethionine---8-amino-7-oxononanoate aminotransferase: bioA (ECL_02962).
4) 7,8-Diaminononanoate => Dethiobiotin. ATP + 7,8-Diaminononanoate + CO2 <=> ADP + Orthophosphate + Dethiobiotin (R03182, EC 6.3.3.3). Catalysed by dethiobiotin synthetase: ECL_02219, ECL_02958.
5) Dethiobiotin => Biotin. Dethiobiotin + Sulfur donor + 2 S-Adenosyl-L-methionine + 2 e- + 2 H+ <=> Biotin + 2 L-Methionine + 2 5'-Deoxyadenosine (R01078, EC 2.8.1.6). Catalysed by biotin synthase: bioB (ECL_02961).

Further reactions
* 8-Amino-7-(carboxyamino)nonanoate => Dethiobiotin. 8-Amino-7-(carboxyamino)nonanoate + ATP <=> Dethiobiotin + ADP + Orthophosphate (R12934, EC 6.3.3.3). Catalysed by dethiobiotin synthetase: ECL_02219, ECL_02958.
* Biotin => Biotinyl-5'-AMP. ATP + Biotin <=> Diphosphate + Biotinyl-5'-AMP (R01074, EC 6.3.4.15). Catalysed by BirA family transcriptional regulator, biotin operon repressor / biotin---[acetyl-CoA-carboxylase] ligase: ECL_04945.
* Biotinyl-5'-AMP => Holo-[carboxylase]. Biotinyl-5'-AMP + Apo-[carboxylase] <=> AMP + Holo-[carboxylase] (R05145, EC 6.3.4.15). Catalysed by BirA family transcriptional regulator, biotin operon repressor / biotin---[acetyl-CoA-carboxylase] ligase: ECL_04945.
* Biotin sulfoxide => Biotin. Biotin sulfoxide + NADPH + H+ <=> Biotin + NADP+ + H2O (R10127, EC 1.-.-.-). Catalysed by biotin/methionine sulfoxide reductase: ECL_00222.

Modules complete in this genome
* Biotin biosynthesis, pimeloyl-ACP/CoA => biotin (M00123)
* Pimeloyl-ACP biosynthesis, BioC-BioH pathway, malonyl-ACP => pimeloyl-ACP (M00572)
